One subsystem of AGORA2 Campylobacter coli LMG 9860, a genome-scale metabolic model of Campylobacter coli LMG 9860, version 2.01: 12 reactions and 19 genes.

reaction | equation | compartment | EC | gene rule | PMID
2-Hydroxybutyrate:NAD+ Oxidoreductase | 2-Hydroxybutyrate + NAD+ <=> 2-Oxobutanoate + H+ + NADH | cytosol | 1.1.1.27 | CCO88_RS01035 | -
ATP:branched-chain-fatty-acid 1-phosphotransferase | ATP + H+ + Isobutyrate, 2-Methylpropanoate <=> 2-Methylpropanoyl phosphate + ADP | cytosol | - | FOC43_RS01210 | -
3-Oxopropanoate:NADP+ oxidoreductase (decarboxylating, CoA-acetylating) | CoA + 3-oxopropanoate + NADP+ <=> H+ + Malonyl-CoA + NADPH | cytosol | - | CCO88_RS08630 or WP_002797156.1 | -
Malonyl CoA pyruvate carboxytransferase | Malonyl-CoA + Pyruvate <=> Acetyl-CoA + Oxaloacetate | cytosol | - | CCO88_RS06915 or FOC43_RS02125 | -
2-Methylcitrate Synthase | H2O + Oxaloacetate + Propanoyl-CoA => 2-methylcitrate(3-) + CoA + H+ | cytosol | 2.3.3.5 | CCO88_RS07895 | -
2-methylcitrate dehydratase | 2-methylcitrate(3-) => (Z)-but-2-ene-1,2,3-tricarboxylate + H2O | cytosol | 4.2.1.79 | CCO88_RS07900 or WP_002818399.1 or WP_002838969.1 | -
2-methylisocitrate dehydratase | (Z)-but-2-ene-1,2,3-tricarboxylate + H2O => (2S,3R)-3-hydroxybutane-1,2,3-tricarboxylate | cytosol | 4.2.1.99 | - | -
methylisocitrate lyase | (2S,3R)-3-hydroxybutane-1,2,3-tricarboxylate <=> Pyruvate + Succinate | cytosol | 4.1.3.30 | CCO88_RS07890 or WP_002782044.1 | -
S 2 Methyl 3 oxopropanoyl CoA pyruvate carboxyltransferase | (S)-methylmalonyl-CoA(5-) + Pyruvate <=> Oxaloacetate + Propanoyl-CoA | cytosol | - | FOC43_RS02125 or CCO88_RS06915 | -
Phosphate acetyltransferase | phosphate + Propanoyl-CoA => CoA + Propanoyl phosphate | cytosol | 2.3.1.8 | CCO88_RS00695 or WP_002781593.1 | -
Propionate kinase | ADP + Propanoyl phosphate <=> ATP + Propionate | cytosol | 2.7.2.1 | WP_002814330.1 or CCO88_RS00700 | -
Acetate Coenzyme A Ligase (ADP-Forming) | ATP + CoA + Propionate => ADP + phosphate + Propanoyl-CoA | cytosol | 6.2.1.13 | (WP_002839391.1 or CCO88_RS07885 or CCO88_RS03265) and unknown gene | -

Genes: CCO88_RS01035, WP_002839391.1, CCO88_RS07885, CCO88_RS03265, FOC43_RS01210, CCO88_RS06915, FOC43_RS02125, CCO88_RS07900, WP_002818399.1, WP_002838969.1, CCO88_RS07890, WP_002782044.1, CCO88_RS07895, CCO88_RS08630, WP_002797156.1, WP_002814330.1, CCO88_RS00700, CCO88_RS00695, WP_002781593.1

Subsystem: Propanoate metabolism